A KEGG organism pathway
Organism: Enterobacter hormaechei subsp. xiangfangensis 34399 (Prokaryotes > Bacteria > Enterobacteria > Enterobacter)
The steps and any description are KEGG's general ones. This genome's genes are matched to them by orthology.

Reactions
Formaldehyde => Formate. Formaldehyde + NAD+ + H2O <=> Formate + NADH + H+ (R00604, EC 1.2.1.46). Catalysed by glutathione-independent formaldehyde dehydrogenase: LI66_19135.
Chloroacetaldehyde => Chloroacetic acid. Chloroacetaldehyde + NAD+ + H2O <=> Chloroacetic acid + NADH + H+ (R05286, EC 1.2.1.3). Catalysed by aldehyde dehydrogenase (NAD+): LI66_02935.
trans-3-Chloro-2-propene-1-ol => trans-3-Chloroallyl aldehyde. trans-3-Chloro-2-propene-1-ol + NAD+ <=> trans-3-Chloroallyl aldehyde + NADH + H+ (R05233, EC 1.1.1.1). Catalysed by alcohol dehydrogenase: LI66_22400; S-(hydroxymethyl)glutathione dehydrogenase / alcohol dehydrogenase: LI66_10525, LI66_19055; acetaldehyde dehydrogenase / alcohol dehydrogenase: LI66_12395; alcohol dehydrogenase, propanol-preferring: adhP (LI66_11135).
trans-3-Chloroallyl aldehyde => trans-3-Chloroacrylic acid. trans-3-Chloroallyl aldehyde + H2O <=> trans-3-Chloroacrylic acid + 2 H+ (R05237, EC 1.2.1.3). Catalysed by aldehyde dehydrogenase (NAD+): LI66_02935.
cis-3-Chloro-2-propene-1-ol => cis-3-Chloroallyl aldehyde. cis-3-Chloro-2-propene-1-ol + NAD+ <=> cis-3-Chloroallyl aldehyde + NADH + H+ (R05234, EC 1.1.1.1). Catalysed by alcohol dehydrogenase: LI66_22400; S-(hydroxymethyl)glutathione dehydrogenase / alcohol dehydrogenase: LI66_10525, LI66_19055; acetaldehyde dehydrogenase / alcohol dehydrogenase: LI66_12395; alcohol dehydrogenase, propanol-preferring: adhP.
cis-3-Chloroallyl aldehyde => cis-3-Chloroacrylic acid. cis-3-Chloroallyl aldehyde + H2O <=> cis-3-Chloroacrylic acid + 2 H+ (R05238, EC 1.2.1.3). Catalysed by aldehyde dehydrogenase (NAD+): LI66_02935.

This pathway is Chloroalkane and chloroalkene degradation - Enterobacter hormaechei subsp. xiangfangensis 34399.
KEGG pathway eclx00625
Class: Metabolism > Xenobiotics biodegradation and metabolism
